filtered-Reactions.tbl (DriesClose/Validation-PaRMMoSaHN): NAD de novo biosynthesis I (from aspartate)
Organism: an organism or community that the file does not name
7 reactions and 4 genes.

1. deamido-NAD+:ammonia ligase (AMP-forming), EC 6.3.5.1
   NH3 + ATP + Deamido-NAD → 2 H+ + NAD + AMP + PPi  (cytosol)
   Genes: OCPOBL_24195
   KEGG R00189; MetaNetX MNXR101897

2. Deamido-NAD+:L-glutamine amido-ligase (AMP-forming), EC 6.3.5.1
   H2O + ATP + L-Glutamine + Deamido-NAD → 2 H+ + NAD + L-Glutamate + AMP + PPi  (cytosol)
   Genes: OCPOBL_24195
   KEGG R00257; MetaNetX MNXR97678

3. L-Aspartic acid:oxygen oxidoreductase (deaminating), EC 1.4.3.16
   H2O + O2 + L-Aspartate → H2O2 + NH3 + Oxaloacetate  (cytosol)
   Genes: OCPOBL_14030 or OCPOBL_14035
   KEGG R00357; MetaNetX MNXR96088

4. L-aspartate:oxygen oxidoreductase, EC 1.4.3.16
   O2 + L-Aspartate → H+ + H2O2 + Iminoaspartate  (cytosol)
   Genes: OCPOBL_14030 or OCPOBL_14035
   KEGG R00481; MetaNetX MNXR96094

5. glycerone phosphate:iminosuccinate alkyltransferase (cyclizing), EC 2.5.1.72
   Iminoaspartate + Glycerone-phosphate → 2 H2O + Phosphate + Quinolinate  (cytosol)
   Genes: OCPOBL_14040
   KEGG R04292; MetaNetX MNXR103400

6. Nicotinate-nucleotide:pyrophosphate phosphoribosyltransferase (carboxylating), EC 2.4.2.19
   H+ + PRPP + Quinolinate → CO2 + PPi + Nicotinate ribonucleotide  (cytosol)
   Genes: OCPOBL_14030 or OCPOBL_14035
   KEGG R03348; MetaNetX MNXR101980

7. L-aspartate : fumarate oxidoreductase (deaminating), EC 1.4.3.16
   L-Aspartate + Fumarate → H+ + Iminoaspartate + Succinate  (cytosol)
   Genes: OCPOBL_14030 or OCPOBL_14035

Genes: OCPOBL_24195, OCPOBL_14030, OCPOBL_14035, OCPOBL_14040